Glycerophospholipid metabolism in Mycobacterium houstonense type strain ATCC 49403
Subsystem of EMBL GEMs Mycobacterium houstonense type strain ATCC 49403, a genome-scale metabolic model of Mycobacterium houstonense type strain ATCC 49403. It holds 55 reactions and 22 genes.
The model file names no subsystems; reactions are grouped by the subsystem or pathway that their identifiers have in BiGG, VMH, KEGG or MetaCyc, so a group may be only a fragment of its pathway.

1. 2-acyl-glycerophospho-ethanolamine acyltransferase (n-C12:0)
   2-Acyl-sn-glycero-3-phosphoethanolamine (n-C12:0) + ATP + Dodecanoate (n-C12:0) -> AMP + Phosphatidylethanolamine (didodecanoyl, n-C12:0) + Diphosphate  (cytosol)

2. 2-acyl-glycerophospho-ethanolamine acyltransferase (n-C14:0)
   2-Acyl-sn-glycero-3-phosphoethanolamine (n-C14:0) + ATP + Tetradecanoate (n-C14:0) -> AMP + Phosphatidylethanolamine (ditetradecanoyl, n-C14:0) + Diphosphate  (cytosol)

3. 2-acyl-glycerophospho-ethanolamine acyltransferase (n-C14:1)
   2-Acyl-sn-glycero-3-phosphoethanolamine (n-C14:1) + ATP + Tetradecenoate (n-C14:1) -> AMP + Phosphatidylethanolamine (ditetradec-7-enoyl, n-C14:1) + Diphosphate  (cytosol)

4. 2-acyl-glycerophospho-ethanolamine acyltransferase (n-C16:1)
   2-Acyl-sn-glycero-3-phosphoethanolamine (n-C16:1) + ATP + Hexadecenoate (n-C16:1) -> AMP + Phosphatidylethanolamine (dihexadec-9enoyl, n-C16:1) + Diphosphate  (cytosol)

5. 2-acyl-glycerophospho-ethanolamine acyltransferase (n-C18:1)
   2-Acyl-sn-glycero-3-phosphoethanolamine (n-C18:1) + ATP + Octadecenoate (n-C18:1) -> AMP + Phosphatidylethanolamine (dioctadec-11-enoyl, n-C18:1) + Diphosphate  (cytosol)

6. 2-acyl-glycerophospho-glycerol acyltransferase (n-C12:0)
   2-Acyl-sn-glycero-3-phosphoglycerol (n-C12:0) + ATP + Dodecanoate (n-C12:0) -> AMP + Phosphatidylglycerol (didodecanoyl, n-C12:0) + Diphosphate  (cytosol)

7. 2-acyl-glycerophospho-glycerol acyltransferase (n-C14:1)
   2-Acyl-sn-glycero-3-phosphoglycerol (n-C14:1) + ATP + Tetradecenoate (n-C14:1) -> AMP + Phosphatidylglycerol (ditetradec-7-enoyl, n-C14:1) + Diphosphate  (cytosol)

8. Diacylglycerol kinase (n-C12:0)
   1,2-Diacyl-sn-glycerol (didodecanoyl, n-C12:0) + ATP -> ADP + H+ + 1,2-didodecanoyl-sn-glycerol 3-phosphate  (cytosol)
   Genes: WP_066897779.1

9. Diacylglycerol kinase (n-C14:1)
   1,2-Diacyl-sn-glycerol (ditetradec-7-enoyl, n-C14:1) + ATP -> ADP + H+ + 1,2-ditetradec-7-enoyl-sn-glycerol 3-phosphate  (cytosol)
   Genes: WP_066897779.1

10. Diacylglycerol kinase (n-C16:0), EC 2.7.1.107
   1,2-Diacyl-sn-glycerol (dihexadecanoyl, n-C16:0) + ATP -> ADP + H+ + 1,2-dihexadecanoyl-sn-glycerol 3-phosphate  (cytosol)
   Genes: WP_066897779.1 or WP_066898042.1

11. CDP-diacylglycerol synthetase (n-C16:0), EC 2.7.7.41
   CTP + H+ + 1,2-dihexadecanoyl-sn-glycerol 3-phosphate -> CDP-1,2-dihexadecanoylglycerol + Diphosphate  (cytosol)
   Genes: WP_096867007.1 or WP_096867008.1

12. CDPPT160
   CDP-1,2-dihexadecanoylglycerol + Myo-Inositol -> CMP + H+ + Phosphatidyl 1D myo inositol  (cytosol)
   Genes: WP_066897047.1

13. Phosphatidylglycerol synthase (n-C16:0), EC 2.7.8.5
   CDP-1,2-dihexadecanoylglycerol + Glycerol 3-phosphate -> CMP + H+ + Phosphatidylglycerophosphate (dihexadecanoyl, n-C16:0)  (cytosol)
   Genes: WP_066896726.1 or WP_096866839.1

14. Phosphatidylglycerol phosphate phosphatase (n-C16:0), EC 3.1.3.27
   H2O + Phosphatidylglycerophosphate (dihexadecanoyl, n-C16:0) -> Phosphatidylglycerol (dihexadecanoyl, n-C16:0) + Phosphate  (cytosol)

15. Phosphatidylserine syntase (n-C16:0), EC 2.7.8.8
   CDP-1,2-dihexadecanoylglycerol + L-Serine -> CMP + H+ + Phosphatidylserine (dihexadecanoyl, n-C16:0)  (cytosol)
   Genes: WP_096867149.1

16. Phosphatidylserine decarboxylase (n-C16:0), EC 4.1.1.65
   H+ + Phosphatidylserine (dihexadecanoyl, n-C16:0) -> CO2 + Phosphatidylethanolamine (dihexadecanoyl, n-C16:0)  (cytosol)
   Genes: WP_066902676.1

17. Diacylglycerol kinase (n-C18:0)
   1,2-Diacyl-sn-glycerol (dioctadecanoyl, n-C18:0) + ATP -> ADP + H+ + 1,2-dioctadecanoyl-sn-glycerol 3-phosphate  (cytosol)
   Genes: WP_066897779.1

18. CDP-diacylglycerol synthetase (n-C18:0), EC 2.7.7.41
   CTP + H+ + 1,2-dioctadecanoyl-sn-glycerol 3-phosphate -> CDP-1,2-dioctadecanoylglycerol + Diphosphate  (cytosol)
   Genes: WP_096867008.1

19. Phosphatidylglycerol synthase (n-C18:0), EC 2.7.8.5
   CDP-1,2-dioctadecanoylglycerol + Glycerol 3-phosphate -> CMP + H+ + Phosphatidylglycerophosphate (dioctadecanoyl, n-C18:0)  (cytosol)

20. Phosphatidylglycerol phosphate phosphatase (n-C18:0), EC 3.1.3.27
   H2O + Phosphatidylglycerophosphate (dioctadecanoyl, n-C18:0) -> Phosphatidylglycerol (dioctadecanoyl, n-C18:0) + Phosphate  (cytosol)

21. Phosphatidylserine syntase (n-C18:0), EC 2.7.8.8
   CDP-1,2-dioctadecanoylglycerol + L-Serine -> CMP + H+ + Phosphatidylserine (dioctadecanoyl, n-C18:0)  (cytosol)
   Genes: WP_096867149.1

22. Phosphatidylserine decarboxylase (n-C18:0), EC 4.1.1.65
   H+ + Phosphatidylserine (dioctadecanoyl, n-C18:0) -> CO2 + Phosphatidylethanolamine (dioctadecanoyl, n-C18:0)  (cytosol)
   Genes: WP_066902676.1

23. Glycerophosphodiester phosphodiesterase (Glycerophosphoglycerol), EC 3.1.4.46
   Glycerophosphoglycerol + H2O -> Glycerol + Glycerol 3-phosphate + H+  (cytosol)
   Genes: WP_084459418.1

24. Glycerol-3-phosphate acyltransferase (C16:0), EC 2.3.1.15
   Glycerol 3-phosphate + Palmitoyl-ACP (n-C16:0ACP) -> 1-hexadecanoyl-sn-glycerol 3-phosphate + Acyl carrier protein  (cytosol)
   Genes: WP_066898387.1

25. 1-hexadecanoyl-sn-glycerol 3-phosphate O-acyltransferase (n-C16:0), EC 2.3.1.51
   1-hexadecanoyl-sn-glycerol 3-phosphate + Palmitoyl-ACP (n-C16:0ACP) -> Acyl carrier protein + 1,2-dihexadecanoyl-sn-glycerol 3-phosphate  (cytosol)
   Genes: WP_066897861.1 or WP_066898045.1 or WP_066898434.1

26. Glycerol-3-phosphate acyltransferase (C18:0), EC 2.3.1.15
   Glycerol 3-phosphate + Octadecanoyl-ACP (n-C18:0ACP) -> 1-octadecanoyl-sn-glycerol 3-phosphate + Acyl carrier protein  (cytosol)

27. 1-octadecanoyl-sn-glycerol 3-phosphate O-acyltransferase (n-C18:0), EC 2.3.1.51
   1-octadecanoyl-sn-glycerol 3-phosphate + Octadecanoyl-ACP (n-C18:0ACP) -> Acyl carrier protein + 1,2-dioctadecanoyl-sn-glycerol 3-phosphate  (cytosol)
   Genes: WP_066898045.1

28. Glycerol-3-phosphate dehydrogenase (NAD), EC 1.1.1.94
   Glycerol 3-phosphate + NAD+ <-> Dihydroxyacetone phosphate + H+ + NADH  (cytosol)
   Genes: WP_066896042.1 or WP_066897781.1 or WP_066901724.1 or WP_066902474.1 or WP_066903692.1

29. Lysophospholipase L2 (2-acylglycerophosphoethanolamine, n-C16:0), EC 3.1.1.5
   2-Acyl-sn-glycero-3-phosphoethanolamine (n-C16:0) + H2O -> Sn-Glycero-3-phosphoethanolamine + H+ + Hexadecanoate (n-C16:0)  (cytosol)
   Genes: WP_066900911.1

30. Glycerophosphodiester phosphodiesterase (Glycerophosphoethanolamine), EC 3.1.4.46
   Sn-Glycero-3-phosphoethanolamine + H2O -> Ethanolamine + Glycerol 3-phosphate + H+  (cytosol)
   Genes: WP_066902086.1 or WP_084459418.1

31. Lysophospholipase L2 (2-acylglycerophosphoethanolamine, n-C18:0), EC 3.1.1.5
   2-Acyl-sn-glycero-3-phosphoethanolamine (n-C18:0) + H2O -> Sn-Glycero-3-phosphoethanolamine + H+ + Octadecanoate (n-C18:0)  (cytosol)
   Genes: WP_066900911.1

32. Phosphatidate phosphatase (periplasmic, n-C12:0)
   H2O + 1,2-didodecanoyl-sn-glycerol 3-phosphate -> 1,2-Diacyl-sn-glycerol (didodecanoyl, n-C12:0) + Phosphate  (periplasm)

33. Phosphatidate phosphatase (periplasmic, n-C14:1)
   H2O + 1,2-ditetradec-7-enoyl-sn-glycerol 3-phosphate -> 1,2-Diacyl-sn-glycerol (ditetradec-7-enoyl, n-C14:1) + Phosphate  (periplasm)

34. Phosphatidylglycerol phosphate phosphatase (periplasm, n-C16:0), EC 3.1.3.27
   H2O + Phosphatidylglycerophosphate (dihexadecanoyl, n-C16:0) -> Phosphatidylglycerol (dihexadecanoyl, n-C16:0) + Phosphate  (periplasm)

35. Cardiolipin synthase (periplasmic, n-C16:0)
   2 Phosphatidylglycerol (dihexadecanoyl, n-C16:0) <-> Cardiolipin (tetrahexadecanoyl, n-C16:0) + Glycerol  (periplasm)
   Genes: WP_066897193.1

36. Cardiolipin hydrolase (periplasm, n-C16:0)
   Cardiolipin (tetrahexadecanoyl, n-C16:0) + H2O -> H+ + 1,2-dihexadecanoyl-sn-glycerol 3-phosphate + Phosphatidylglycerol (dihexadecanoyl, n-C16:0)  (periplasm)

37. Phosphatidate phosphatase (periplasmic, n-C16:0), EC 3.1.3.4
   H2O + 1,2-dihexadecanoyl-sn-glycerol 3-phosphate -> 1,2-Diacyl-sn-glycerol (dihexadecanoyl, n-C16:0) + Phosphate  (periplasm)

38. Phospholipase A2 (phosphatidylglycerol, n-C16:0) (periplasm)
   H2O + Phosphatidylglycerol (dihexadecanoyl, n-C16:0) -> 1-Acyl-sn-glycero-3-phosphoglycerol (n-C16:0) + H+ + Hexadecanoate (n-C16:0)  (periplasm)

39. Lysophospholipase L1 (2-acylglycerophosphoglycerol, n-C16:0) (periplasm)
   1-Acyl-sn-glycero-3-phosphoglycerol (n-C16:0) + H2O -> Glycerophosphoglycerol + H+ + Hexadecanoate (n-C16:0)  (periplasm)

40. Cardiolipin synthase (periplasmic, n-C18:0)
   2 Phosphatidylglycerol (dioctadecanoyl, n-C18:0) <-> Cardiolipin (tetraoctadecanoyl, n-C18:0) + Glycerol  (periplasm)
   Genes: WP_066897193.1

41. Cardiolipin hydrolase (periplasm, n-C18:0)
   Cardiolipin (tetraoctadecanoyl, n-C18:0) + H2O -> H+ + 1,2-dioctadecanoyl-sn-glycerol 3-phosphate + Phosphatidylglycerol (dioctadecanoyl, n-C18:0)  (periplasm)

42. Phosphatidate phosphatase (periplasmic, n-C18:0)
   H2O + 1,2-dioctadecanoyl-sn-glycerol 3-phosphate -> 1,2-Diacyl-sn-glycerol (dioctadecanoyl, n-C18:0) + Phosphate  (periplasm)

43. Phospholipase A1 (phosphatidylethanolamine, n-C12:0) (periplasm)
   H2O + Phosphatidylethanolamine (didodecanoyl, n-C12:0) -> 2-Acyl-sn-glycero-3-phosphoethanolamine (n-C12:0) + Dodecanoate (n-C12:0) + H+  (periplasm)

44. Phospholipase A1 (phosphatidylethanolamine, n-C14:0) (periplasm)
   H2O + Phosphatidylethanolamine (ditetradecanoyl, n-C14:0) -> 2-Acyl-sn-glycero-3-phosphoethanolamine (n-C14:0) + H+ + Tetradecanoate (n-C14:0)  (periplasm)

45. Phospholipase A1 (phosphatidylethanolamine, n-C14:1) (periplasm)
   H2O + Phosphatidylethanolamine (ditetradec-7-enoyl, n-C14:1) -> 2-Acyl-sn-glycero-3-phosphoethanolamine (n-C14:1) + H+ + Tetradecenoate (n-C14:1)  (periplasm)

46. Phospholipase A1 (phosphatidylethanolamine, n-C16:0) (periplasm), EC 3.1.1.32
   H2O + Phosphatidylethanolamine (dihexadecanoyl, n-C16:0) -> 2-Acyl-sn-glycero-3-phosphoethanolamine (n-C16:0) + H+ + Hexadecanoate (n-C16:0)  (periplasm)

47. Phospholipase A1 (phosphatidylethanolamine, n-C16:1) (periplasm)
   H2O + Phosphatidylethanolamine (dihexadec-9enoyl, n-C16:1) -> 2-Acyl-sn-glycero-3-phosphoethanolamine (n-C16:1) + H+ + Hexadecenoate (n-C16:1)  (periplasm)

48. Phospholipase A1 (phosphatidylethanolamine, n-C18:0) (periplasm), EC 3.1.1.32
   H2O + Phosphatidylethanolamine (dioctadecanoyl, n-C18:0) -> 2-Acyl-sn-glycero-3-phosphoethanolamine (n-C18:0) + H+ + Octadecanoate (n-C18:0)  (periplasm)

49. Phospholipase A1 (phosphatidylethanolamine, n-C18:1) (periplasm)
   H2O + Phosphatidylethanolamine (dioctadec-11-enoyl, n-C18:1) -> 2-Acyl-sn-glycero-3-phosphoethanolamine (n-C18:1) + H+ + Octadecenoate (n-C18:1)  (periplasm)

50. Phospholipase A1 (phosphatidylglycerol, n-C12:0) (periplasm)
   H2O + Phosphatidylglycerol (didodecanoyl, n-C12:0) -> 2-Acyl-sn-glycero-3-phosphoglycerol (n-C12:0) + Dodecanoate (n-C12:0) + H+  (periplasm)

51. Phospholipase A1 (phosphatidylglycerol, n-C14:1) (periplasm)
   H2O + Phosphatidylglycerol (ditetradec-7-enoyl, n-C14:1) -> 2-Acyl-sn-glycero-3-phosphoglycerol (n-C14:1) + H+ + Tetradecenoate (n-C14:1)  (periplasm)

52. CDP-Diacylglycerol pyrophostatase (C16:0, C19:0)
   H2O + Cdp diacylglycerol (C16:0, C19:0) -> CMP + 2 H+ + 1,2-sn-glycerol 3-phosphate  (cytosol)

53. CDP-diacylglycerol synthetase (C16:0, C19:0)
   CTP + H+ + 1,2-sn-glycerol 3-phosphate -> Diphosphate + Cdp diacylglycerol (C16:0, C19:0)  (cytosol)
   Genes: WP_096867007.1

54. CDAPPA190
   H2O + Cdp diacylglycerol (C19:0, C19:0) -> CMP + 2 H+ + 1,2-sn-glycerol 3-phosphate  (cytosol)

55. DASYN190190
   CTP + H+ + 1,2-sn-glycerol 3-phosphate -> Diphosphate + Cdp diacylglycerol (C19:0, C19:0)  (cytosol)
   Genes: WP_096867007.1

Genes: WP_066897861.1, WP_066898045.1, WP_066898434.1, WP_066897047.1, WP_066897193.1, WP_066897779.1, WP_066898042.1, WP_096867007.1, WP_096867008.1, WP_066898387.1, WP_066896042.1, WP_066897781.1, WP_066901724.1, WP_066902474.1, WP_066903692.1, WP_066902086.1, WP_084459418.1, WP_066900911.1, WP_066896726.1, WP_096866839.1, WP_066902676.1, WP_096867149.1